A KEGG organism pathway
Organism: Sphingobium sp. RAC03 (Prokaryotes > Bacteria > Alphaproteobacteria > Sphingobium)
Derived from the reference map by orthology, which does not show that the pathway is active here.

[Reactions]
- epsilon-Caprolactone => 6-Hydroxyhexanoic acid. epsilon-Caprolactone + H2O <=> 6-Hydroxyhexanoic acid (R03751, EC 3.1.1.83). Catalysed by epsilon-lactone hydrolase: BSY17_3784.
- Adipyl-CoA => 5-Carboxy-2-pentenoyl-CoA. Adipyl-CoA + FAD <=> 5-Carboxy-2-pentenoyl-CoA + FADH2 (R06943, EC 1.3.99.-). Catalysed by acyl-CoA dehydrogenase: BSY17_2016.
- 5-Carboxy-2-pentenoyl-CoA => (3S)-3-Hydroxyadipyl-CoA. 5-Carboxy-2-pentenoyl-CoA + H2O <=> (3S)-3-Hydroxyadipyl-CoA (R06942, EC 4.2.1.17). Catalysed by enoyl-CoA hydratase: BSY17_2700; 3-hydroxyacyl-CoA dehydrogenase / enoyl-CoA hydratase / 3-hydroxybutyryl-CoA epimerase: BSY17_2694.
- (3S)-3-Hydroxyadipyl-CoA => 3-Oxoadipyl-CoA. (3S)-3-Hydroxyadipyl-CoA + NAD+ <=> 3-Oxoadipyl-CoA + NADH + H+ (R06941, EC 1.1.1.35). Catalysed by 3-hydroxyacyl-CoA dehydrogenase / enoyl-CoA hydratase / 3-hydroxybutyryl-CoA epimerase: BSY17_2694.

Name of this pathway: Caprolactam degradation - Sphingobium sp. RAC03
KEGG pathway sphr00930
Class: Metabolism > Xenobiotics biodegradation and metabolism
